One subsystem of Lactobacillus brevis ATCC 14869 (Tjmoutinho/Lactobacillus), a genome-scale metabolic model of Levilactobacillus brevis ATCC 14869 = DSM 20054: 5 reactions and 5 genes.
The model file names no subsystems; reactions are grouped by the subsystem or pathway that their identifiers have in BiGG, VMH, KEGG or MetaCyc, so a group may be only a fragment of its pathway.

- ATP + D-Glyceraldehyde <-> ADP + H+ + Glyceraldehyde3-phosphate in the cytosol. ATP:D-glyceraldehyde 3-phosphotransferase (EC 2.7.1.28), encoded by 649758_._3_._peg_._620.
- NAD + Sorbitol <-> NADH + H+ + D-Fructose in the cytosol. D-Glucitol:NAD+ 2-oxidoreductase (EC 1.1.1.124, 1.1.1.138, 1.1.1.14), encoded by 649758_._3_._peg_._1862.
- ATP + D-Fructose <-> ADP + H+ + D-fructose-1-phosphate in the cytosol. ATP:D-fructose 1-phosphotransferase (EC 2.7.1.3), encoded by 649758_._3_._peg_._2265.
- ATP + D-fructose-1-phosphate <-> ADP + H+ + D-fructose-1,6-bisphosphate in the cytosol. ATP:D-fructose-1-phosphate 6-phosphotransferase (EC 2.7.1.56), encoded by 649758_._3_._peg_._284.
- L-Rhamnulose 1-phosphate <-> Glycerone-phosphate + L-Lactaldehyde in the cytosol. L-Rhamnulose-1-phosphate lactaldehyde-lyase (EC 4.1.2.19), encoded by 649758_._3_._peg_._1575.

Subsystem: Fructose and mannose metabolism